# Cardiolipin Biosynthesis CL(16:0/16:0/16:0/16:1(11Z)) (PW012400)

Organism: Saccharomyces cerevisiae S288C
Source: YMDB

## Reactions of these enzymes among the pathway's metabolites
1. PA(16:0/16:0) + hydron + Cytidine triphosphate => Pyrophosphate + CDP-DG(16:0/16:0); enzyme: Phosphatidate cytidylyltransferase (CDS1), Phosphatidate cytidylyltransferase, mitochondrial (TAM41)
2. CDP-DG(16:0/16:0) + Glycerol 3-phosphate => PGP(16:0/16:0) + hydron + Cytidine monophosphate; enzyme: CDP-diacylglycerol--glycerol-3-phosphate 3-phosphatidyltransferase (PGS1)
3. PGP(16:0/16:0) + water => phosphate + PG(16:0/16:0); enzyme: Phosphatidylglycerophosphatase GEP4, mitochondrial (GEP4)
4. PG(16:0/16:0) + CDP-DG(16:0/16:1(11Z)) => Cytidine monophosphate + Hydrogen Ion + CL(16:0/16:0/16:0/16:1(11Z)); enzyme: Cardiolipin synthase (CRD1)
5. CL(16:0/16:0/16:0/16:1(11Z)) => 1-MLCL(0:0/16:0/16:0/16:0); enzyme: Cld1p (N1P9W4)
6. 2-MLCL(16:0/16:0/16:0/0:0) => CL(16:0/16:0/16:0/16:1(11Z)); enzyme: Taz1p (N1NWI7)

## Proteins
Probable 1-acyl-sn-glycerol-3-phosphate acyltransferase (SLC1, YDL052C, P33333); Glycerol-3-phosphate O-acyltransferase 1 (GPT1, YBL011W, P32784); Glycerol-3-phosphate O-acyltransferase 2 (GPT2, YKR067W, P36148); Lysophospholipid acyltransferase (ALE1, YOR175C, Q08548); CDP-diacylglycerol--glycerol-3-phosphate 3-phosphatidyltransferase (PGS1, YCL004W, P25578); Phosphatidate cytidylyltransferase (CDS1, YBR029C, P38221); Cardiolipin synthase (CRD1, YDL142C, Q07560); Lipase 5 (TGL5, YOR081C, Q12043); Lipase 4 (TGL4, YKR089C, P36165); Phosphatidylglycerophosphatase GEP4, mitochondrial (GEP4, YHR100C, P38812); Taz1p (N1NWI7); Cld1p (N1P9W4); Mitochondrial distribution and morphology protein 35 (MDM35, YKL053C-A, O60200); Mitochondrial distribution and morphology protein 10 (MDM10, YAL010C, P18409); Maintenance of mitochondrial morphology protein 1 (MMM1, YLL006W, P41800); Mitochondrial distribution and morphology protein 34 (MDM34, YGL219C, P53083); Phosphatidate cytidylyltransferase, mitochondrial (TAM41, YGR046W, P53230); Protein UPS1, mitochondrial (UPS1, YLR193C, Q05776); Lysophosphatidic acid:oleoyl-CoA acyltransferase 1 (LOA1, YPR139C, Q06508); Mitochondrial distribution and morphology protein 12 (MDM12, YOL009C, Q92328)

## Metabolites
Coenzyme A; Glycerol 3-phosphate; Pyrophosphate; LPA(16:0/0:0); Cytidine triphosphate; Palmityl-CoA; Dihydroxyacetone phosphate; Cytidine monophosphate; NADPH; NADP; hexadec-2-enoyl-CoA; palmitoyl-CoA; hydron; water; phosphate; PA(16:0/16:0); PA(16:0/16:1(9Z)); CL(16:0/16:0/16:0/16:1(11Z)); 1-MLCL(0:0/16:0/16:0/16:0); 2-MLCL(16:0/16:0/16:0/0:0); CDP-DG(16:0/16:0); CDP-DG(16:0/16:1(11Z)); PGP(16:0/16:0); PG(16:0/16:0); Glycerone phosphate